Path2Models BMID000000141717: Carbon fixation pathways in prokaryotes
Organism: Flavobacterium branchiophilum (strain FL-15)
27 reactions and 50 genes.
The model assigns no subsystems; reactions are grouped by the KEGG pathway of their KEGG reaction, so a group may be only a fragment of its pathway. Arrows are two-way because the pipeline did not curate directions.

1. Succinate:CoA ligase (ADP-forming), EC 6.2.1.4, 6.2.1.5
   ADP + phosphate + succinyl-CoA(5-) <=> CoA + succinate(2-) + ATP  (intracellular)
   Genes: FBFL15_1971 or FBFL15_2079
   KEGG R00405

2. Succinate:(acceptor) oxidoreductase, EC 1.3.5.1, 1.3.99.1
   H(+) + succinate(2-) + FAD <=> H(+) + FADH2 + fumarate(2-)  (intracellular)
   Genes: FBFL15_0102 or FBFL15_0103 or FBFL15_0104
   KEGG R00408

3. (S)-malate hydro-lyase (fumarate-forming), EC 4.2.1.2
   H2O + fumarate(2-) <=> (S)-malate  (intracellular)
   Genes: FBFL15_0324 or MetaCyc_GHGD_324_MONOMER
   KEGG R01082

4. (S)-malate:NAD+ oxidoreductase, EC 1.1.1.299, 1.1.1.37, 1.1.1.38
   H(+) + NADH(2-) + oxaloacetate <=> NAD(+) + (S)-malate  (intracellular)
   Genes: FBFL15_1825 or MetaCyc_GHGD_1825_MONOMER
   KEGG R00342

5. succinyl-CoA:malate CoA-transferase, EC 2.8.3.-
   succinyl-CoA(5-) + (S)-malate <=> (S)-malyl-CoA + succinate(2-)  (intracellular)
   Genes: FBFL15_1971 or FBFL15_2079
   KEGG R00406

6. (S)-3-Hydroxybutanoyl-CoA:NAD+ oxidoreductase, EC 1.1.1.157, 1.1.1.211, 1.1.1.35
   H(+) + NADH(2-) + acetoacetyl-CoA(4-) <=> (S)-3-hydroxybutanoyl-CoA(4-) + NAD(+)  (intracellular)
   Genes: FBFL15_1228 or FBFL15_1505 or FBFL15_1900
   KEGG R01975

7. (S)-3-Hydroxybutanoyl-CoA hydro-lyase, EC 4.2.1.-, 4.2.1.116, 4.2.1.17, 4.2.1.55
   H2O + crotonoyl-CoA(4-) <=> (S)-3-hydroxybutanoyl-CoA(4-)  (intracellular)
   Genes: FBFL15_0650 or MetaCyc_GHGD_1501_MONOMER
   KEGG R03026

8. 5-methyltetrahydrofolate:NAD+ oxidoreductase, EC 1.5.1.20
   H(+) + NADH(2-) + (6R)-5,10-methylenetetrahydrofolate <=> 5-methyltetrahydrofolate(2-) + NAD(+)  (intracellular)
   Genes: FBFL15_2611 or MetaCyc_GHGD_2611_MONOMER
   KEGG R07168

9. isocitrate hydro-lyase (cis-aconitate-forming), EC 4.2.1.3
   H2O + cis-aconitate(3-) <=> isocitrate(3-)  (intracellular)
   Genes: FBFL15_2157
   KEGG R01900

10. Isocitrate:NADP+ oxidoreductase (decarboxylating), EC 1.1.1.42
   CO(2) + 2-oxoglutarate + NADPH <=> NADP(+) + isocitrate(3-)  (intracellular)
   Genes: FBFL15_2973
   KEGG R00267

11. 5,10-methylenetetrahydrofolate:NADP+ oxidoreductase, EC 1.5.1.5
   (6R)-5,10-methylenetetrahydrofolate + NADP(+) <=> (6R)-5,10-methenyltetrahydrofolate + NADPH  (intracellular)
   Genes: FBFL15_2342 or MetaCyc_GHGD_2342_MONOMER
   KEGG R01220

12. 5,10-Methenyltetrahydrofolate 5-hydrolase (decyclizing), EC 3.5.4.9, 6.3.4.3
   H2O + (6R)-5,10-methenyltetrahydrofolate <=> H(+) + 10-formyltetrahydrofolate(2-)  (intracellular)
   Genes: FBFL15_2342 or MetaCyc_GHGD_2342_MONOMER
   KEGG R01655

13. Formate:tetrahydrofolate ligase (ADP-forming), EC 3.5.4.9, 6.3.4.3
   ATP + formate + (6S)-5,6,7,8-tetrahydrofolate <=> 10-formyltetrahydrofolate(2-) + ADP + phosphate  (intracellular)
   Genes: FBFL15_0209 or FBFL15_0237 or FBFL15_2916 or MetaCyc_GHGD_2342_MONOMER
   KEGG R00943

14. citrate hydro-lyase (cis-aconitate-forming), EC 4.2.1.3, 4.2.1.4
   H2O + cis-aconitate(3-) <=> citrate  (intracellular)
   Genes: FBFL15_2157 or MetaCyc_GHGD_2157_MONOMER
   KEGG R01325

15. acetyl-CoA:oxaloacetate C-acetyltransferase [(pro-S)-carboxymethyl-forming, ADP-phosphorylating], EC 2.3.3.8, 4.1.3.6
   CoA + citrate + ATP <=> acetyl-CoA(4-) + oxaloacetate + ADP + phosphate  (intracellular)
   Genes: FBFL15_2541
   KEGG R00352

16. Acetate:CoA ligase (AMP-forming), EC 6.2.1.1
   diphosphate(3-) + AMP + acetyl-CoA(4-) <=> CoA + acetate + ATP  (intracellular)
   Genes: FBFL15_1793 or MetaCyc_GHGD_1793_MONOMER
   KEGG R00235

17. ATP:acetate phosphotransferase, EC 2.7.2.1, 2.7.2.15
   acetyl phosphate(2-) + ADP <=> acetate + ATP  (intracellular)
   Genes: MetaCyc_GHGD_2916_MONOMER
   KEGG R00315

18. Acetyl-CoA:acetyl-CoA C-acetyltransferase, EC 2.3.1.16, 2.3.1.9
   CoA + acetoacetyl-CoA(4-) <=> 2 acetyl-CoA(4-)  (intracellular)
   Genes: FBFL15_1291
   KEGG R00238

19. Acetyl-CoA:carbon-dioxide ligase (ADP-forming), EC 6.4.1.2
   H(+) + malonyl-CoA(5-) + ADP + phosphate <=> acetyl-CoA(4-) + ATP + bicarbonate  (intracellular)
   Genes: FBFL15_0284 or FBFL15_0285 or FBFL15_0552 or FBFL15_1301
   KEGG R00742

20. Propanoyl-CoA:carbon-dioxide ligase (ADP-forming), EC 6.4.1.3
   H(+) + (S)-methylmalonyl-CoA(5-) + ADP + phosphate <=> ATP + bicarbonate + propionyl-CoA(4-)  (intracellular)
   Genes: FBFL15_0824
   KEGG R01859

21. pyruvate:ferredoxin 2-oxidoreductase (CoA-acetylating), EC 1.2.7.-, 1.2.7.1
   H(+) + CO(2) + reduced ferredoxin + acetyl-CoA(4-) <=> CoA + oxidized ferredoxin + pyruvate  (intracellular)
   Genes: FBFL15_0585 or FBFL15_1151 or FBFL15_1573 or FBFL15_2398 or FBFL15_2399
   KEGG R01196

22. 2-oxoglutarate:ferredoxin oxidoreductase (decarboxylating), EC 1.2.7.3
   2 H(+) + CO(2) + 2 reduced ferredoxin + succinyl-CoA(5-) <=> CoA + 2 oxidized ferredoxin + 2-oxoglutarate  (intracellular)
   Genes: FBFL15_0303 or FBFL15_0304 or FBFL15_1151 or FBFL15_1268 or FBFL15_1573
   KEGG R01197

23. ATP:pyruvate,water phosphotransferase, EC 2.7.9.2
   H2O + pyruvate + ATP <=> 2 H(+) + AMP + phosphoenolpyruvate + phosphate  (intracellular)
   Genes: FBFL15_0242
   KEGG R00199

24. phosphate:oxaloacetate carboxy-lyase (adding phosphate;phosphoenolpyruvate-forming), EC 4.1.1.31
   H(+) + oxaloacetate + phosphate <=> CO(2) + H2O + phosphoenolpyruvate  (intracellular)
   Genes: FBFL15_1657 or FBFL15_1488
   KEGG R00345

25. acetyl-CoA:phosphate acetyltransferase, EC 2.3.1.8
   CoA + acetyl phosphate(2-) <=> acetyl-CoA(4-) + phosphate  (intracellular)
   Genes: MetaCyc_GHGD_910_MONOMER
   KEGG R00230

26. (R)-Methylmalonyl-CoA CoA-carbonylmutase, EC 5.4.99.2
   succinyl-CoA(5-) <=> (R)-methylmalonyl-CoA(5-)  (intracellular)
   Genes: FBFL15_0759 or FBFL15_0760 or FBFL15_2050
   KEGG R00833

27. Methylmalonyl-CoA epimerase, EC 5.1.99.1
   (R)-methylmalonyl-CoA(5-) <=> (S)-methylmalonyl-CoA(5-)  (intracellular)
   Genes: FBFL15_0325
   KEGG R02765